GCA_003315195.1 (dienerlab/2026_strain_course): gamma-resorcylate degradation I
Organism: an organism or community that the file does not name
3 reactions and 3 genes.

1. 3-oxoadipate:NAD+ oxidoreductase, EC 1.3.1.32
   H+ + NADH + Maleylacetate → NAD + 3-Oxoadipate  (cytosol)
   Genes: QNRV01000001_1_62 or QNRV01000014_1_13 or QNRV01000023_1_28

2. 3-oxoadipate:NADP+ oxidoreductase, EC 1.3.1.32
   H+ + NADPH + Maleylacetate → NADP + 3-Oxoadipate  (cytosol)
   Genes: QNRV01000001_1_62 or QNRV01000014_1_13 or QNRV01000023_1_28

3. maleylacetate reductase, EC 1.3.1.32
   H+ + NADH + 5-Methylmaleylacetate → NAD + 2-Methyl-3-oxoadipate  (cytosol)
   Genes: QNRV01000001_1_62 or QNRV01000014_1_13 or QNRV01000023_1_28

Genes: QNRV01000001_1_62, QNRV01000014_1_13, QNRV01000023_1_28